Monobactam biosynthesis - Arthrobacter sp. Hiyo8
KEGG pathway arh00261
Organism: Arthrobacter sp. Hiyo8 (Prokaryotes > Bacteria > Actinomycetota > Arthrobacter)
Projected from a reference pathway through KEGG orthologs, so not all of it need apply to this organism.
Class: Metabolism > Biosynthesis of other secondary metabolites

Reactions:
L-Aspartate => 4-Phospho-L-aspartate. ATP + L-Aspartate <=> ADP + 4-Phospho-L-aspartate (R00480, EC 2.7.2.4). Catalysed by aspartate kinase: AHiyo8_29350.
Sulfate => Adenylyl sulfate. ATP + Sulfate <=> Diphosphate + Adenylyl sulfate (R00529, EC 2.7.7.4). Catalysed by sulfate adenylyltransferase subunit 2: AHiyo8_47890.
Pyruvate + L-Aspartate 4-semialdehyde => (2S,4S)-4-Hydroxy-2,3,4,5-tetrahydrodipicolinate. L-Aspartate 4-semialdehyde + Pyruvate <=> (2S,4S)-4-Hydroxy-2,3,4,5-tetrahydrodipicolinate + H2O (R10147, EC 4.3.3.7). Catalysed by 4-hydroxy-tetrahydrodipicolinate synthase: AHiyo8_03110, AHiyo8_05210, AHiyo8_13680.
(2S,4S)-4-Hydroxy-2,3,4,5-tetrahydrodipicolinate => 2,3,4,5-Tetrahydrodipicolinate. 2,3,4,5-Tetrahydrodipicolinate + NAD+ + H2O <=> (2S,4S)-4-Hydroxy-2,3,4,5-tetrahydrodipicolinate + NADH + H+ (R04198, EC 1.17.1.8). Catalysed by 4-hydroxy-tetrahydrodipicolinate reductase: AHiyo8_13720, AHiyo8_13730.
(2S,4S)-4-Hydroxy-2,3,4,5-tetrahydrodipicolinate => 2,3,4,5-Tetrahydrodipicolinate. 2,3,4,5-Tetrahydrodipicolinate + NADP+ + H2O <=> (2S,4S)-4-Hydroxy-2,3,4,5-tetrahydrodipicolinate + NADPH + H+ (R04199, EC 1.17.1.8). Catalysed by 4-hydroxy-tetrahydrodipicolinate reductase: AHiyo8_13720, AHiyo8_13730.

Other genes on the map:
AHiyo8_50100: aspartate-semialdehyde dehydrogenase [K00133; EC 1.2.1.11]
